Escherichia_albertii_Metacyc (JunGeng/Microbiota-D3): galactitol degradation
Organism: Escherichia albertii
3 reactions and 6 genes.

1. transport of D-galactitol (TRANS-RXN-161), EC 2.7.1.200
   galactitol + Hpr-pi-phospho-L-histidines → galactitol 1-phosphate + -His-  (system)
   Genes: PS053_RS12870

2. 6-phosphotagatose kinase;D-tagatose-6-phosphate kinase (TAGAKIN-RXN), EC 2.7.1.144
   ATP + D-tagatofuranose 6-phosphate → ADP + H+ + D-tagatofuranose 1,6-bisphosphate  (system)
   Genes: WP_000251716.1 or pfkA

3. tagatose-1,6-bisphosphate aldolase;D-tagatose-1,6-bisphosphate aldolase;D-tagatose-1,6-diphosphate aldolase (TAGAALDOL-RXN), EC 4.1.2.40
   D-tagatofuranose 1,6-bisphosphate → glycerone phosphate + D-glyceraldehyde 3-phosphate  (system)
   Genes: WP_059216469.1 or WP_059239456.1 or WP_113623098.1

Genes: PS053_RS12870, WP_000251716.1, pfkA, WP_059216469.1, WP_059239456.1, WP_113623098.1